One subsystem of GCF_000154205.1_ASM15420v1_genomic (zimmmermann-kogadeeva-group/GEMsembler), a genome-scale metabolic model of an organism or community that the file does not name: 5 reactions and 1 gene.

1. GTP 7,8-8,9-dihydrolase, EC 3.5.4.16
   H2O + GTP => 2 H+ + Formate + 7,8-Dihydroneopterin 3'-triphosphate  (cytosol)
   Genes: NZ_DS362247.1_253537_254079

2. formamidopyrimidine nucleoside triphosphate amidohydrolase, EC 3.5.4.16
   H2O + Formamidopyrimidine nucleoside triphosphate <=> H+ + Formate + 2,5-Diaminopyrimidine nucleoside triphosphate  (cytosol)
   Genes: NZ_DS362247.1_253537_254079

3. 2,5-Diaminopyrimidine nucleoside triphosphate mutase, EC 3.5.4.16
   2,5-Diaminopyrimidine nucleoside triphosphate <=> 2,5-Diamino-6-(5'-triphosphoryl-3',4'-trihydroxy-2'-oxopentyl)- amino-4-oxopyrimidine  (cytosol)
   Genes: NZ_DS362247.1_253537_254079

4. 2-Amino-4-hydroxy-6-(erythro-1,2,3-trihydroxypropyl) dihydropteridine triphosphate hydrolase, EC 3.5.4.16
   2,5-Diamino-6-(5'-triphosphoryl-3',4'-trihydroxy-2'-oxopentyl)- amino-4-oxopyrimidine => H2O + 7,8-Dihydroneopterin 3'-triphosphate  (cytosol)
   Genes: NZ_DS362247.1_253537_254079

5. GTP 8,9-hydrolase, EC 3.5.4.16
   H2O + GTP => H+ + Formamidopyrimidine nucleoside triphosphate  (cytosol)
   Genes: NZ_DS362247.1_253537_254079

Subsystem: threo-tetrahydrobiopterin biosynthesis